Streptococcus_67 (cgj-tang/MAMBO_MCMC_run): Valine, leucine and isoleucine degradation
Organism: an organism or community that the file does not name
4 reactions and 2 genes.
The model file names no subsystems; reactions are grouped by the subsystem or pathway that their identifiers have in BiGG, VMH, KEGG or MetaCyc, so a group may be only a fragment of its pathway.

- 2-Oxoglutarate + L-Leucine <=> L-Glutamate + 4MOP in the cytosol_0. L-Leucine:2-oxoglutarate aminotransferase (EC 2.6.1.42, 2.6.1.6, 2.6.1.67), encoded by kb|g.2790.peg.863.
- 2-Oxoglutarate + L-Isoleucine <=> L-Glutamate + 3MOP in the cytosol_0. L-Isoleucine:2-oxoglutarate aminotransferase (EC 2.6.1.42), encoded by kb|g.2790.peg.863.
- 2-Oxoglutarate + L-Valine <=> L-Glutamate + 3-Methyl-2-oxobutanoate in the cytosol_0. L-Valine:2-oxoglutarate aminotransferase (EC 2.6.1.42, 2.6.1.6), encoded by kb|g.2790.peg.863.
- Acetyl-CoA + Propionyl-CoA <=> CoA + 2-Methylacetoacetyl-CoA in the cytosol_0. Propanoyl-CoA:acetyl-CoA C-acyltransferase (EC 2.3.1.16, 2.3.1.9), encoded by kb|g.2790.peg.184.

Genes: kb|g.2790.peg.863, kb|g.2790.peg.184